Transport in an organism or community that the file does not name (part 3 of 6)
Subsystem of yeastGEM (demilappa/WorkshopTest1), a genome-scale metabolic model of an organism or community that the file does not name. It holds 1071 reactions and 204 genes.
The model file names no subsystems; reactions are grouped by the subsystem or pathway that their identifiers have in BiGG, VMH, KEGG or MetaCyc, so a group may be only a fragment of its pathway.

465. water diffusion (r_2094)
   H2O [cytoplasm] ⇌ H2O [endoplasmic reticulum]

466. water diffusion (r_2095)
   H2O [cytoplasm] ⇌ H2O [Golgi]

467. water diffusion (r_2096)
   H2O [cytoplasm] ⇌ H2O [mitochondrion]

468. water diffusion (r_2097)
   H2O [cytoplasm] ⇌ H2O [nucleus]

469. water diffusion (r_2098)
   H2O [cytoplasm] ⇌ H2O [peroxisome]

470. water diffusion (r_2099)
   H2O [cytoplasm] ⇌ H2O [vacuole]

471. xanthine transport (r_2101)
   9H-xanthine [extracellular] ⇌ 9H-xanthine [cytoplasm]

472. xanthosine transport (r_2103)
   xanthosine [extracellular] → xanthosine [cytoplasm]

473. xylitol transport (r_2105)
   xylitol [extracellular] ⇌ xylitol [cytoplasm]

474. proton leak (r_2129)
   H+ [cytoplasm] → H+ [mitochondrion]
   Evidence: PMID 22672422

475. 14-demethyllanosterol transport (r_2136)
   14-demethyllanosterol [extracellular] ⇌ 14-demethyllanosterol [cytoplasm]

476. ergosta-5,7,22,24(28)-tetraen-3beta-ol transport (r_2139)
   ergosta-5,7,22,24(28)-tetraen-3beta-ol [extracellular] ⇌ ergosta-5,7,22,24(28)-tetraen-3beta-ol [cytoplasm]

477. ergosta-5,6,22,24,(28)-tetraen-3beta-ol transport (r_1754)
   ergosta-5,7,22,24(28)-tetraen-3beta-ol [cytoplasm] ⇌ ergosta-5,7,22,24(28)-tetraen-3beta-ol [endoplasmic reticulum]

478. octanoate (n-C8:0) transport (r_2184)
   octanoate [extracellular] ⇌ octanoate [cytoplasm]

479. fatty acid transport (r_1776)
   octanoate [cytoplasm] ⇌ octanoate [peroxisome]

480. decanoate (n-C10:0) transport (r_2185)
   decanoate [extracellular] ⇌ decanoate [cytoplasm]

481. fatty acid transport (r_1770)
   decanoate [cytoplasm] ⇌ decanoate [peroxisome]

482. laurate (n-C12:0) transport (r_2186)
   laurate [extracellular] ⇌ laurate [cytoplasm]

483. fatty acid transport (r_1771)
   laurate [cytoplasm] ⇌ laurate [peroxisome]

484. laurate transport, cytoplasm-ER membrane (r_3508)
   laurate [cytoplasm] ⇌ laurate [endoplasmic reticulum membrane]

485. laurate transport, ER membrane-lipid particle (r_3681)
   laurate [endoplasmic reticulum membrane] ⇌ laurate [lipid particle]

486. butyrate (n-C4:0) transport (r_2190)
   butyrate [extracellular] ⇌ butyrate [cytoplasm]

487. butyrate (n-C4:0) transport, cytoplasm-peroxisome (r_2229)
   butyrate [cytoplasm] ⇌ butyrate [peroxisome]

488. hexanoate (n-C6:0) transport (r_2191)
   hexanoate [extracellular] ⇌ hexanoate [cytoplasm]

489. hexanoate (n-C6:0) transport, cytoplasm-peroxisome (r_2230)
   hexanoate [cytoplasm] ⇌ hexanoate [peroxisome]

490. octadecenoate (n-C18:1) transport (r_2192)
   oleate [extracellular] ⇌ oleate [cytoplasm]

491. octadecenoate (n-C18:1) transport, cytoplasm-peroxisome (r_2231)
   oleate [cytoplasm] ⇌ oleate [peroxisome]

492. oleate transport, cytoplasm-ER membrane (r_3513)
   oleate [cytoplasm] ⇌ oleate [endoplasmic reticulum membrane]

493. octadecenoate (n-C18:1) transport, cytoplasm-lipid particle (r_3574)
   oleate [cytoplasm] ⇌ oleate [lipid particle]

494. oleate transport, cell envelope-cytoplasm (r_3611)
   oleate [cell envelope] ⇌ oleate [cytoplasm]

495. malonyl-CoA transport, cytoplasm-ER membrane (r_3514)
   malonyl-CoA [cytoplasm] ⇌ malonyl-CoA [endoplasmic reticulum membrane]

496. lauroyl-CoA transport, cytoplasm-ER membrane (r_3515)
   lauroyl-CoA [cytoplasm] ⇌ lauroyl-CoA [endoplasmic reticulum membrane]

497. myristoyl-CoA transport, cytoplasm-ER membrane (r_3516)
   myristoyl-CoA [cytoplasm] ⇌ myristoyl-CoA [endoplasmic reticulum membrane]

498. palmitoyl-CoA transport, cytoplasm-ER membrane (r_3517)
   palmitoyl-CoA [cytoplasm] ⇌ palmitoyl-CoA [endoplasmic reticulum membrane]

499. palmitoleoyl-CoA transport, cytoplasm-ER membrane (r_3518)
   palmitoleoyl-CoA [cytoplasm] ⇌ palmitoleoyl-CoA [endoplasmic reticulum membrane]

500. stearoyl-CoA transport, cytoplasm-ER membrane (r_3519)
   stearoyl-CoA [cytoplasm] ⇌ stearoyl-CoA [endoplasmic reticulum membrane]

501. oleoyl-CoA transport, cytoplasm-ER membrane (r_3520)
   oleoyl-CoA [cytoplasm] ⇌ oleoyl-CoA [endoplasmic reticulum membrane]

502. H+ transport, cytoplasm-ER membrane (r_3525)
   H+ [cytoplasm] ⇌ H+ [endoplasmic reticulum membrane]

503. H2O transport, cytoplasm-ER membrane (r_3526)
   H2O [cytoplasm] ⇌ H2O [endoplasmic reticulum membrane]

504. CO2 transport, cytoplasm-ER membrane (r_3527)
   CO2 [cytoplasm] ⇌ CO2 [endoplasmic reticulum membrane]

505. coenzyme A transport, cytoplasm-ER membrane (r_3528)
   CoA [cytoplasm] ⇌ CoA [endoplasmic reticulum membrane]

506. NADPH transport, cytoplasm-ER membrane (r_3529)
   NADPH [cytoplasm] ⇌ NADPH [endoplasmic reticulum membrane]

507. NADP(+) transport, cytoplasm-ER membrane (r_3530)
   NADP(+) [cytoplasm] ⇌ NADP(+) [endoplasmic reticulum membrane]

508. O2 transport, cytoplasm-ER membrane (r_3531)
   oxygen [cytoplasm] ⇌ oxygen [endoplasmic reticulum membrane]

509. NADH transport, cytoplasm-ER membrane (r_3532)
   NADH [cytoplasm] ⇌ NADH [endoplasmic reticulum membrane]

510. NAD transport, cytoplasm-ER membrane (r_3533)
   NAD [cytoplasm] ⇌ NAD [endoplasmic reticulum membrane]

511. glycerol 3-phosphate transport, cytoplasm-ER membrane (r_3534)
   glycerol 3-phosphate [cytoplasm] ⇌ glycerol 3-phosphate [endoplasmic reticulum membrane]

512. diphosphate transport, cytoplasm-ER membrane (r_3536)
   diphosphate [cytoplasm] ⇌ diphosphate [endoplasmic reticulum membrane]

513. phosphate transport, cytoplasm-ER membrane (r_3537)
   phosphate [cytoplasm] ⇌ phosphate [endoplasmic reticulum membrane]

514. CTP transport, cytoplasm-ER membrane (r_3538)
   CTP [cytoplasm] ⇌ CTP [endoplasmic reticulum membrane]

515. CDP transport, cytoplasm-ER membrane (r_3539)
   CDP [cytoplasm] ⇌ CDP [endoplasmic reticulum membrane]

516. CMP transport, cytoplasm-ER membrane (r_3540)
   CMP [cytoplasm] ⇌ CMP [endoplasmic reticulum membrane]

517. CDP-ethanolamine transport, cytoplasm-ER membrane (r_3541)
   CDP-ethanolamine [cytoplasm] ⇌ CDP-ethanolamine [endoplasmic reticulum membrane]

518. CDP-choline transport, cytoplasm-ER membrane (r_3542)
   CDP-choline [cytoplasm] ⇌ CDP-choline [endoplasmic reticulum membrane]

519. ATP transport, cytoplasm-ER membrane (r_3543)
   ATP [cytoplasm] ⇌ ATP [endoplasmic reticulum membrane]

520. AMP transport, cytoplasm-ER membrane (r_3544)
   AMP [cytoplasm] ⇌ AMP [endoplasmic reticulum membrane]

521. S-adenosyl-L-homocysteine transport, cytoplasm-ER membrane (r_3548)
   S-adenosyl-L-homocysteine [cytoplasm] ⇌ S-adenosyl-L-homocysteine [endoplasmic reticulum membrane]

522. 1-phosphatidyl-1D-myo-inositol (1-16:0, 2-16:1) transport, cytoplasm-ER membrane (r_3562)
   1-phosphatidyl-1D-myo-inositol (1-16:0, 2-16:1) [cytoplasm] ⇌ 1-phosphatidyl-1D-myo-inositol (1-16:0, 2-16:1) [endoplasmic reticulum membrane]

523. 1-phosphatidyl-1D-myo-inositol (1-16:0, 2-16:1) transport, ER membrane-Golgi membrane (r_3805)
   1-phosphatidyl-1D-myo-inositol (1-16:0, 2-16:1) [endoplasmic reticulum membrane] ⇌ 1-phosphatidyl-1D-myo-inositol (1-16:0, 2-16:1) [Golgi membrane]

524. inositolphosphotransferase (PI (1-16:0, 2-16:1) MIPC-A (C24)) (r_3348), EC 2.-.-.-
   mannosylinositol phosphorylceramide A (C24) [Golgi] + 1-phosphatidyl-1D-myo-inositol (1-16:0, 2-16:1) [Golgi membrane] → inositol phosphomannosylinositol phosphoceramide A (C24) [Golgi] + diglyceride (1-16:0, 2-16:1) [Golgi membrane]
   Genes: IPT1 [YDR072C]
   Evidence: PMID 18296751, 9368028

525. M(IP)2C transport (r_1920)
   inositol phosphomannosylinositol phosphoceramide A (C24) [Golgi] ⇌ inositol phosphomannosylinositol phosphoceramide A (C24) [endoplasmic reticulum]

526. inositolphosphotransferase (PI (1-16:0, 2-16:1) MIPC-A (C26)) (r_3356), EC 2.-.-.-
   mannosylinositol phosphorylceramide A (C26) [Golgi] + 1-phosphatidyl-1D-myo-inositol (1-16:0, 2-16:1) [Golgi membrane] → inositol phosphomannosylinositol phosphoceramide A (C26) [Golgi] + diglyceride (1-16:0, 2-16:1) [Golgi membrane]
   Genes: IPT1 [YDR072C]
   Evidence: PMID 18296751, 9368028

527. M(IP)2C transport (r_1925)
   inositol phosphomannosylinositol phosphoceramide A (C26) [Golgi] ⇌ inositol phosphomannosylinositol phosphoceramide A (C26) [endoplasmic reticulum]

528. inositolphosphotransferase (PI (1-16:0, 2-16:1) MIPC-B' (C24)) (r_3364), EC 2.-.-.-
   mannosylinositol phosphorylceramide B' (C24) [Golgi] + 1-phosphatidyl-1D-myo-inositol (1-16:0, 2-16:1) [Golgi membrane] → inositol phosphomannosylinositol phosphoceramide B' (C24) [Golgi] + diglyceride (1-16:0, 2-16:1) [Golgi membrane]
   Genes: IPT1 [YDR072C]
   Evidence: PMID 18296751, 9368028

529. M(IP)2C transport (r_1922)
   inositol phosphomannosylinositol phosphoceramide B' (C24) [Golgi] ⇌ inositol phosphomannosylinositol phosphoceramide B' (C24) [endoplasmic reticulum]

530. inositolphosphotransferase (PI (1-16:0, 2-16:1) MIPC-B' (C26)) (r_3372), EC 2.-.-.-
   mannosylinositol phosphorylceramide B' (C26) [Golgi] + 1-phosphatidyl-1D-myo-inositol (1-16:0, 2-16:1) [Golgi membrane] → inositol phosphomannosylinositol phosphoceramide B' (C26) [Golgi] + diglyceride (1-16:0, 2-16:1) [Golgi membrane]
   Genes: IPT1 [YDR072C]
   Evidence: PMID 18296751, 9368028

531. M(IP)2C transport (r_1927)
   inositol phosphomannosylinositol phosphoceramide B' (C26) [Golgi] ⇌ inositol phosphomannosylinositol phosphoceramide B' (C26) [endoplasmic reticulum]

532. inositolphosphotransferase (PI (1-16:0, 2-16:1) MIPC-B (C24)) (r_3380), EC 2.-.-.-
   mannosylinositol phosphorylceramide B (C24) [Golgi] + 1-phosphatidyl-1D-myo-inositol (1-16:0, 2-16:1) [Golgi membrane] → inositol phosphomannosylinositol phosphoceramide B (C24) [Golgi] + diglyceride (1-16:0, 2-16:1) [Golgi membrane]
   Genes: IPT1 [YDR072C]
   Evidence: PMID 18296751, 9368028

533. M(IP)2C transport (r_1921)
   inositol phosphomannosylinositol phosphoceramide B (C24) [Golgi] ⇌ inositol phosphomannosylinositol phosphoceramide B (C24) [endoplasmic reticulum]

534. inositolphosphotransferase (PI (1-16:0, 2-16:1) MIPC-B (C26)) (r_3388), EC 2.-.-.-
   mannosylinositol phosphorylceramide B (C26) [Golgi] + 1-phosphatidyl-1D-myo-inositol (1-16:0, 2-16:1) [Golgi membrane] → inositol phosphomannosylinositol phosphoceramide B (C26) [Golgi] + diglyceride (1-16:0, 2-16:1) [Golgi membrane]
   Genes: IPT1 [YDR072C]
   Evidence: PMID 18296751, 9368028

535. M(IP)2C transport (r_1926)
   inositol phosphomannosylinositol phosphoceramide B (C26) [Golgi] ⇌ inositol phosphomannosylinositol phosphoceramide B (C26) [endoplasmic reticulum]

536. inositolphosphotransferase (PI (1-16:0, 2-16:1) MIPC-C (C24)) (r_3396), EC 2.-.-.-
   mannosylinositol phosphorylceramide C (C24) [Golgi] + 1-phosphatidyl-1D-myo-inositol (1-16:0, 2-16:1) [Golgi membrane] → inositol phosphomannosylinositol phosphoceramide C (C24) [Golgi] + diglyceride (1-16:0, 2-16:1) [Golgi membrane]
   Genes: IPT1 [YDR072C]
   Evidence: PMID 18296751, 9368028

537. M(IP)2C transport (r_1923)
   inositol phosphomannosylinositol phosphoceramide C (C24) [Golgi] ⇌ inositol phosphomannosylinositol phosphoceramide C (C24) [endoplasmic reticulum]

538. inositolphosphotransferase (PI (1-16:0, 2-16:1) MIPC-C (C26)) (r_3404), EC 2.-.-.-
   mannosylinositol phosphorylceramide C (C26) [Golgi] + 1-phosphatidyl-1D-myo-inositol (1-16:0, 2-16:1) [Golgi membrane] → inositol phosphomannosylinositol phosphoceramide C (C26) [Golgi] + diglyceride (1-16:0, 2-16:1) [Golgi membrane]
   Genes: IPT1 [YDR072C]
   Evidence: PMID 18296751, 9368028

539. M(IP)2C transport (r_1928)
   inositol phosphomannosylinositol phosphoceramide C (C26) [Golgi] ⇌ inositol phosphomannosylinositol phosphoceramide C (C26) [endoplasmic reticulum]

540. inositolphosphotransferase (PI (1-16:0, 2-16:1) MIPC-D (C24)) (r_3412), EC 2.-.-.-
   mannosylinositol phosphorylceramide D (C24) [Golgi] + 1-phosphatidyl-1D-myo-inositol (1-16:0, 2-16:1) [Golgi membrane] → inositol phosphomannosylinositol phosphoceramide D (C24) [Golgi] + diglyceride (1-16:0, 2-16:1) [Golgi membrane]
   Genes: IPT1 [YDR072C]
   Evidence: PMID 18296751, 9368028

541. M(IP)2C transport (r_1924)
   inositol phosphomannosylinositol phosphoceramide D (C24) [Golgi] ⇌ inositol phosphomannosylinositol phosphoceramide D (C24) [endoplasmic reticulum]

542. inositolphosphotransferase (PI (1-16:0, 2-16:1) MIPC-D (C26)) (r_3420), EC 2.-.-.-
   mannosylinositol phosphorylceramide D (C26) [Golgi] + 1-phosphatidyl-1D-myo-inositol (1-16:0, 2-16:1) [Golgi membrane] → inositol phosphomannosylinositol phosphoceramide D (C26) [Golgi] + diglyceride (1-16:0, 2-16:1) [Golgi membrane]
   Genes: IPT1 [YDR072C]
   Evidence: PMID 18296751, 9368028

543. M(IP)2C transport (r_1929)
   inositol phosphomannosylinositol phosphoceramide D (C26) [Golgi] ⇌ inositol phosphomannosylinositol phosphoceramide D (C26) [endoplasmic reticulum]

544. IPC synthase (PI (1-16:0, 2-16:1) ceramide-1 (C24)) (r_3428), EC 2.-.-.-
   ceramide-1 (C24) [Golgi] + 1-phosphatidyl-1D-myo-inositol (1-16:0, 2-16:1) [Golgi membrane] → inositol-P-ceramide A (C24) [Golgi] + diglyceride (1-16:0, 2-16:1) [Golgi membrane]
   Genes: KEI1 [YDR367W] and AUR1 [YKL004W]
   Evidence: PMID 18296751, 9092515

545. IPC transport (r_1851)
   inositol-P-ceramide A (C24) [Golgi] ⇌ inositol-P-ceramide A (C24) [endoplasmic reticulum]

546. IPC synthase (PI (1-16:0, 2-16:1) ceramide-1 (C26)) (r_3436), EC 2.-.-.-
   ceramide-1 (C26) [Golgi] + 1-phosphatidyl-1D-myo-inositol (1-16:0, 2-16:1) [Golgi membrane] → inositol-P-ceramide A (C26) [Golgi] + diglyceride (1-16:0, 2-16:1) [Golgi membrane]
   Genes: KEI1 [YDR367W] and AUR1 [YKL004W]
   Evidence: PMID 18296751, 9092515

547. IPC transport (r_1856)
   inositol-P-ceramide A (C26) [Golgi] ⇌ inositol-P-ceramide A (C26) [endoplasmic reticulum]

548. IPC synthase (PI (1-16:0, 2-16:1) ceramide-2 (C24)) (r_3460), EC 2.-.-.-
   ceramide-2 (C24) [Golgi] + 1-phosphatidyl-1D-myo-inositol (1-16:0, 2-16:1) [Golgi membrane] → inositol-P-ceramide B (C24) [Golgi] + diglyceride (1-16:0, 2-16:1) [Golgi membrane]
   Genes: KEI1 [YDR367W] and AUR1 [YKL004W]
   Evidence: PMID 18296751, 9092515

549. IPC transport (r_1852)
   inositol-P-ceramide B (C24) [Golgi] ⇌ inositol-P-ceramide B (C24) [endoplasmic reticulum]

550. IPC synthase (PI (1-16:0, 2-16:1) ceramide-2 (C26)) (r_3468), EC 2.-.-.-
   ceramide-2 (C26) [Golgi] + 1-phosphatidyl-1D-myo-inositol (1-16:0, 2-16:1) [Golgi membrane] → inositol-P-ceramide B (C26) [Golgi] + diglyceride (1-16:0, 2-16:1) [Golgi membrane]
   Genes: KEI1 [YDR367W] and AUR1 [YKL004W]
   Evidence: PMID 18296751, 9092515

551. IPC transport (r_1857)
   inositol-P-ceramide B (C26) [Golgi] ⇌ inositol-P-ceramide B (C26) [endoplasmic reticulum]

552. IPC synthase (PI (1-16:0, 2-16:1) ceramide-4 (C24)) (r_3492), EC 2.-.-.-
   ceramide-4 (C24) [Golgi] + 1-phosphatidyl-1D-myo-inositol (1-16:0, 2-16:1) [Golgi membrane] → inositol-P-ceramide D (C24) [Golgi] + diglyceride (1-16:0, 2-16:1) [Golgi membrane]
   Genes: KEI1 [YDR367W] and AUR1 [YKL004W]
   Evidence: PMID 18296751, 9092515

553. IPC transport (r_1855)
   inositol-P-ceramide D (C24) [Golgi] ⇌ inositol-P-ceramide D (C24) [endoplasmic reticulum]

554. IPC synthase (PI (1-16:0, 2-16:1) ceramide-4 (C26)) (r_3500), EC 2.-.-.-
   ceramide-4 (C26) [Golgi] + 1-phosphatidyl-1D-myo-inositol (1-16:0, 2-16:1) [Golgi membrane] → inositol-P-ceramide D (C26) [Golgi] + diglyceride (1-16:0, 2-16:1) [Golgi membrane]
   Genes: KEI1 [YDR367W] and AUR1 [YKL004W]
   Evidence: PMID 18296751, 9092515

555. IPC transport (r_1860)
   inositol-P-ceramide D (C26) [Golgi] ⇌ inositol-P-ceramide D (C26) [endoplasmic reticulum]

556. 1-phosphatidyl-1D-myo-inositol (1-16:0, 2-16:1) transport, ER membrane-vacuolar membrane (r_3837)
   1-phosphatidyl-1D-myo-inositol (1-16:0, 2-16:1) [endoplasmic reticulum membrane] ⇌ 1-phosphatidyl-1D-myo-inositol (1-16:0, 2-16:1) [vacuolar membrane]

557. 1-phosphatidyl-1D-myo-inositol (1-16:0, 2-16:1) transport, ER membrane-cell envelope (r_3869)
   1-phosphatidyl-1D-myo-inositol (1-16:0, 2-16:1) [endoplasmic reticulum membrane] ⇌ 1-phosphatidyl-1D-myo-inositol (1-16:0, 2-16:1) [cell envelope]

558. 1-phosphatidyl-1D-myo-inositol (1-16:0, 2-16:1) transport, ER membrane-nucleus (r_3929)
   1-phosphatidyl-1D-myo-inositol (1-16:0, 2-16:1) [endoplasmic reticulum membrane] ⇌ 1-phosphatidyl-1D-myo-inositol (1-16:0, 2-16:1) [nucleus]

559. 1-phosphatidyl-1D-myo-inositol (1-16:1, 2-16:1) transport, cytoplasm-ER membrane (r_3563)
   1-phosphatidyl-1D-myo-inositol (1-16:1, 2-16:1) [cytoplasm] ⇌ 1-phosphatidyl-1D-myo-inositol (1-16:1, 2-16:1) [endoplasmic reticulum membrane]

560. 1-phosphatidyl-1D-myo-inositol (1-16:1, 2-16:1) transport, ER membrane-Golgi membrane (r_3806)
   1-phosphatidyl-1D-myo-inositol (1-16:1, 2-16:1) [endoplasmic reticulum membrane] ⇌ 1-phosphatidyl-1D-myo-inositol (1-16:1, 2-16:1) [Golgi membrane]

561. inositolphosphotransferase (PI (1-16:1, 2-16:1) MIPC-A (C24)) (r_3349), EC 2.-.-.-
   mannosylinositol phosphorylceramide A (C24) [Golgi] + 1-phosphatidyl-1D-myo-inositol (1-16:1, 2-16:1) [Golgi membrane] → inositol phosphomannosylinositol phosphoceramide A (C24) [Golgi] + diglyceride (1-16:1, 2-16:1) [Golgi membrane]
   Genes: IPT1 [YDR072C]
   Evidence: PMID 18296751, 9368028

562. inositolphosphotransferase (PI (1-16:1, 2-16:1) MIPC-A (C26)) (r_3357), EC 2.-.-.-
   mannosylinositol phosphorylceramide A (C26) [Golgi] + 1-phosphatidyl-1D-myo-inositol (1-16:1, 2-16:1) [Golgi membrane] → inositol phosphomannosylinositol phosphoceramide A (C26) [Golgi] + diglyceride (1-16:1, 2-16:1) [Golgi membrane]
   Genes: IPT1 [YDR072C]
   Evidence: PMID 18296751, 9368028

563. inositolphosphotransferase (PI (1-16:1, 2-16:1) MIPC-B' (C24)) (r_3365), EC 2.-.-.-
   mannosylinositol phosphorylceramide B' (C24) [Golgi] + 1-phosphatidyl-1D-myo-inositol (1-16:1, 2-16:1) [Golgi membrane] → inositol phosphomannosylinositol phosphoceramide B' (C24) [Golgi] + diglyceride (1-16:1, 2-16:1) [Golgi membrane]
   Genes: IPT1 [YDR072C]
   Evidence: PMID 18296751, 9368028

564. inositolphosphotransferase (PI (1-16:1, 2-16:1) MIPC-B' (C26)) (r_3373), EC 2.-.-.-
   mannosylinositol phosphorylceramide B' (C26) [Golgi] + 1-phosphatidyl-1D-myo-inositol (1-16:1, 2-16:1) [Golgi membrane] → inositol phosphomannosylinositol phosphoceramide B' (C26) [Golgi] + diglyceride (1-16:1, 2-16:1) [Golgi membrane]
   Genes: IPT1 [YDR072C]
   Evidence: PMID 18296751, 9368028

565. inositolphosphotransferase (PI (1-16:1, 2-16:1) MIPC-B (C24)) (r_3381), EC 2.-.-.-
   mannosylinositol phosphorylceramide B (C24) [Golgi] + 1-phosphatidyl-1D-myo-inositol (1-16:1, 2-16:1) [Golgi membrane] → inositol phosphomannosylinositol phosphoceramide B (C24) [Golgi] + diglyceride (1-16:1, 2-16:1) [Golgi membrane]
   Genes: IPT1 [YDR072C]
   Evidence: PMID 18296751, 9368028

566. inositolphosphotransferase (PI (1-16:1, 2-16:1) MIPC-B (C26)) (r_3389), EC 2.-.-.-
   mannosylinositol phosphorylceramide B (C26) [Golgi] + 1-phosphatidyl-1D-myo-inositol (1-16:1, 2-16:1) [Golgi membrane] → inositol phosphomannosylinositol phosphoceramide B (C26) [Golgi] + diglyceride (1-16:1, 2-16:1) [Golgi membrane]
   Genes: IPT1 [YDR072C]
   Evidence: PMID 18296751, 9368028

567. inositolphosphotransferase (PI (1-16:1, 2-16:1) MIPC-C (C24)) (r_3397), EC 2.-.-.-
   mannosylinositol phosphorylceramide C (C24) [Golgi] + 1-phosphatidyl-1D-myo-inositol (1-16:1, 2-16:1) [Golgi membrane] → inositol phosphomannosylinositol phosphoceramide C (C24) [Golgi] + diglyceride (1-16:1, 2-16:1) [Golgi membrane]
   Genes: IPT1 [YDR072C]
   Evidence: PMID 18296751, 9368028

568. inositolphosphotransferase (PI (1-16:1, 2-16:1) MIPC-C (C26)) (r_3405), EC 2.-.-.-
   mannosylinositol phosphorylceramide C (C26) [Golgi] + 1-phosphatidyl-1D-myo-inositol (1-16:1, 2-16:1) [Golgi membrane] → inositol phosphomannosylinositol phosphoceramide C (C26) [Golgi] + diglyceride (1-16:1, 2-16:1) [Golgi membrane]
   Genes: IPT1 [YDR072C]
   Evidence: PMID 18296751, 9368028

569. inositolphosphotransferase (PI (1-16:1, 2-16:1) MIPC-D (C24)) (r_3413), EC 2.-.-.-
   mannosylinositol phosphorylceramide D (C24) [Golgi] + 1-phosphatidyl-1D-myo-inositol (1-16:1, 2-16:1) [Golgi membrane] → inositol phosphomannosylinositol phosphoceramide D (C24) [Golgi] + diglyceride (1-16:1, 2-16:1) [Golgi membrane]
   Genes: IPT1 [YDR072C]
   Evidence: PMID 18296751, 9368028

570. inositolphosphotransferase (PI (1-16:1, 2-16:1) MIPC-D (C26)) (r_3421), EC 2.-.-.-
   mannosylinositol phosphorylceramide D (C26) [Golgi] + 1-phosphatidyl-1D-myo-inositol (1-16:1, 2-16:1) [Golgi membrane] → inositol phosphomannosylinositol phosphoceramide D (C26) [Golgi] + diglyceride (1-16:1, 2-16:1) [Golgi membrane]
   Genes: IPT1 [YDR072C]
   Evidence: PMID 18296751, 9368028

571. IPC synthase (PI (1-16:1, 2-16:1) ceramide-1 (C24)) (r_3429), EC 2.-.-.-
   ceramide-1 (C24) [Golgi] + 1-phosphatidyl-1D-myo-inositol (1-16:1, 2-16:1) [Golgi membrane] → inositol-P-ceramide A (C24) [Golgi] + diglyceride (1-16:1, 2-16:1) [Golgi membrane]
   Genes: KEI1 [YDR367W] and AUR1 [YKL004W]
   Evidence: PMID 18296751, 9092515

572. IPC synthase (PI (1-16:1, 2-16:1) ceramide-1 (C26)) (r_3437), EC 2.-.-.-
   ceramide-1 (C26) [Golgi] + 1-phosphatidyl-1D-myo-inositol (1-16:1, 2-16:1) [Golgi membrane] → inositol-P-ceramide A (C26) [Golgi] + diglyceride (1-16:1, 2-16:1) [Golgi membrane]
   Genes: KEI1 [YDR367W] and AUR1 [YKL004W]
   Evidence: PMID 18296751, 9092515

573. IPC synthase (PI (1-16:1, 2-16:1) ceramide-2 (C24)) (r_3461), EC 2.-.-.-
   ceramide-2 (C24) [Golgi] + 1-phosphatidyl-1D-myo-inositol (1-16:1, 2-16:1) [Golgi membrane] → inositol-P-ceramide B (C24) [Golgi] + diglyceride (1-16:1, 2-16:1) [Golgi membrane]
   Genes: KEI1 [YDR367W] and AUR1 [YKL004W]
   Evidence: PMID 18296751, 9092515

574. IPC synthase (PI (1-16:1, 2-16:1) ceramide-2 (C26)) (r_3469), EC 2.-.-.-
   ceramide-2 (C26) [Golgi] + 1-phosphatidyl-1D-myo-inositol (1-16:1, 2-16:1) [Golgi membrane] → inositol-P-ceramide B (C26) [Golgi] + diglyceride (1-16:1, 2-16:1) [Golgi membrane]
   Genes: KEI1 [YDR367W] and AUR1 [YKL004W]
   Evidence: PMID 18296751, 9092515

575. IPC synthase (PI (1-16:1, 2-16:1) ceramide-4 (C24)) (r_3493), EC 2.-.-.-
   ceramide-4 (C24) [Golgi] + 1-phosphatidyl-1D-myo-inositol (1-16:1, 2-16:1) [Golgi membrane] → inositol-P-ceramide D (C24) [Golgi] + diglyceride (1-16:1, 2-16:1) [Golgi membrane]
   Genes: KEI1 [YDR367W] and AUR1 [YKL004W]
   Evidence: PMID 18296751, 9092515

576. IPC synthase (PI (1-16:1, 2-16:1) ceramide-4 (C26)) (r_3501), EC 2.-.-.-
   ceramide-4 (C26) [Golgi] + 1-phosphatidyl-1D-myo-inositol (1-16:1, 2-16:1) [Golgi membrane] → inositol-P-ceramide D (C26) [Golgi] + diglyceride (1-16:1, 2-16:1) [Golgi membrane]
   Genes: KEI1 [YDR367W] and AUR1 [YKL004W]
   Evidence: PMID 18296751, 9092515

577. 1-phosphatidyl-1D-myo-inositol (1-16:1, 2-16:1) transport, ER membrane-vacuolar membrane (r_3838)
   1-phosphatidyl-1D-myo-inositol (1-16:1, 2-16:1) [endoplasmic reticulum membrane] ⇌ 1-phosphatidyl-1D-myo-inositol (1-16:1, 2-16:1) [vacuolar membrane]

578. 1-phosphatidyl-1D-myo-inositol (1-16:1, 2-16:1) transport, ER membrane-cell envelope (r_3870)
   1-phosphatidyl-1D-myo-inositol (1-16:1, 2-16:1) [endoplasmic reticulum membrane] ⇌ 1-phosphatidyl-1D-myo-inositol (1-16:1, 2-16:1) [cell envelope]

579. 1-phosphatidyl-1D-myo-inositol (1-16:1, 2-16:1) transport, ER membrane-nucleus (r_3930)
   1-phosphatidyl-1D-myo-inositol (1-16:1, 2-16:1) [endoplasmic reticulum membrane] ⇌ 1-phosphatidyl-1D-myo-inositol (1-16:1, 2-16:1) [nucleus]

580. 1-phosphatidyl-1D-myo-inositol (1-18:0, 2-16:1) transport, cytoplasm-ER membrane (r_3564)
   1-phosphatidyl-1D-myo-inositol (1-18:0, 2-16:1) [cytoplasm] ⇌ 1-phosphatidyl-1D-myo-inositol (1-18:0, 2-16:1) [endoplasmic reticulum membrane]

581. 1-phosphatidyl-1D-myo-inositol (1-18:0, 2-16:1) transport, ER membrane-Golgi membrane (r_3807)
   1-phosphatidyl-1D-myo-inositol (1-18:0, 2-16:1) [endoplasmic reticulum membrane] ⇌ 1-phosphatidyl-1D-myo-inositol (1-18:0, 2-16:1) [Golgi membrane]

582. inositolphosphotransferase (PI (1-18:0, 2-16:1) MIPC-A (C24)) (r_3350), EC 2.-.-.-
   mannosylinositol phosphorylceramide A (C24) [Golgi] + 1-phosphatidyl-1D-myo-inositol (1-18:0, 2-16:1) [Golgi membrane] → inositol phosphomannosylinositol phosphoceramide A (C24) [Golgi] + diglyceride (1-18:0, 2-16:1) [Golgi membrane]
   Genes: IPT1 [YDR072C]
   Evidence: PMID 18296751, 9368028

583. inositolphosphotransferase (PI (1-18:0, 2-16:1) MIPC-A (C26)) (r_3358), EC 2.-.-.-
   mannosylinositol phosphorylceramide A (C26) [Golgi] + 1-phosphatidyl-1D-myo-inositol (1-18:0, 2-16:1) [Golgi membrane] → inositol phosphomannosylinositol phosphoceramide A (C26) [Golgi] + diglyceride (1-18:0, 2-16:1) [Golgi membrane]
   Genes: IPT1 [YDR072C]
   Evidence: PMID 18296751, 9368028

584. inositolphosphotransferase (PI (1-18:0, 2-16:1) MIPC-B' (C24)) (r_3366), EC 2.-.-.-
   mannosylinositol phosphorylceramide B' (C24) [Golgi] + 1-phosphatidyl-1D-myo-inositol (1-18:0, 2-16:1) [Golgi membrane] → inositol phosphomannosylinositol phosphoceramide B' (C24) [Golgi] + diglyceride (1-18:0, 2-16:1) [Golgi membrane]
   Genes: IPT1 [YDR072C]
   Evidence: PMID 18296751, 9368028

585. inositolphosphotransferase (PI (1-18:0, 2-16:1) MIPC-B' (C26)) (r_3374), EC 2.-.-.-
   mannosylinositol phosphorylceramide B' (C26) [Golgi] + 1-phosphatidyl-1D-myo-inositol (1-18:0, 2-16:1) [Golgi membrane] → inositol phosphomannosylinositol phosphoceramide B' (C26) [Golgi] + diglyceride (1-18:0, 2-16:1) [Golgi membrane]
   Genes: IPT1 [YDR072C]
   Evidence: PMID 18296751, 9368028

586. inositolphosphotransferase (PI (1-18:0, 2-16:1) MIPC-B (C24)) (r_3382), EC 2.-.-.-
   mannosylinositol phosphorylceramide B (C24) [Golgi] + 1-phosphatidyl-1D-myo-inositol (1-18:0, 2-16:1) [Golgi membrane] → inositol phosphomannosylinositol phosphoceramide B (C24) [Golgi] + diglyceride (1-18:0, 2-16:1) [Golgi membrane]
   Genes: IPT1 [YDR072C]
   Evidence: PMID 18296751, 9368028

587. inositolphosphotransferase (PI (1-18:0, 2-16:1) MIPC-B (C26)) (r_3390), EC 2.-.-.-
   mannosylinositol phosphorylceramide B (C26) [Golgi] + 1-phosphatidyl-1D-myo-inositol (1-18:0, 2-16:1) [Golgi membrane] → inositol phosphomannosylinositol phosphoceramide B (C26) [Golgi] + diglyceride (1-18:0, 2-16:1) [Golgi membrane]
   Genes: IPT1 [YDR072C]
   Evidence: PMID 18296751, 9368028

588. inositolphosphotransferase (PI (1-18:0, 2-16:1) MIPC-C (C24)) (r_3398), EC 2.-.-.-
   mannosylinositol phosphorylceramide C (C24) [Golgi] + 1-phosphatidyl-1D-myo-inositol (1-18:0, 2-16:1) [Golgi membrane] → inositol phosphomannosylinositol phosphoceramide C (C24) [Golgi] + diglyceride (1-18:0, 2-16:1) [Golgi membrane]
   Genes: IPT1 [YDR072C]
   Evidence: PMID 18296751, 9368028

589. inositolphosphotransferase (PI (1-18:0, 2-16:1) MIPC-C (C26)) (r_3406), EC 2.-.-.-
   mannosylinositol phosphorylceramide C (C26) [Golgi] + 1-phosphatidyl-1D-myo-inositol (1-18:0, 2-16:1) [Golgi membrane] → inositol phosphomannosylinositol phosphoceramide C (C26) [Golgi] + diglyceride (1-18:0, 2-16:1) [Golgi membrane]
   Genes: IPT1 [YDR072C]
   Evidence: PMID 18296751, 9368028

590. inositolphosphotransferase (PI (1-18:0, 2-16:1) MIPC-D (C24)) (r_3414), EC 2.-.-.-
   mannosylinositol phosphorylceramide D (C24) [Golgi] + 1-phosphatidyl-1D-myo-inositol (1-18:0, 2-16:1) [Golgi membrane] → inositol phosphomannosylinositol phosphoceramide D (C24) [Golgi] + diglyceride (1-18:0, 2-16:1) [Golgi membrane]
   Genes: IPT1 [YDR072C]
   Evidence: PMID 18296751, 9368028

591. inositolphosphotransferase (PI (1-18:0, 2-16:1) MIPC-D (C26)) (r_3422), EC 2.-.-.-
   mannosylinositol phosphorylceramide D (C26) [Golgi] + 1-phosphatidyl-1D-myo-inositol (1-18:0, 2-16:1) [Golgi membrane] → inositol phosphomannosylinositol phosphoceramide D (C26) [Golgi] + diglyceride (1-18:0, 2-16:1) [Golgi membrane]
   Genes: IPT1 [YDR072C]
   Evidence: PMID 18296751, 9368028

592. IPC synthase (PI (1-18:0, 2-16:1) ceramide-1 (C24)) (r_3430), EC 2.-.-.-
   ceramide-1 (C24) [Golgi] + 1-phosphatidyl-1D-myo-inositol (1-18:0, 2-16:1) [Golgi membrane] → inositol-P-ceramide A (C24) [Golgi] + diglyceride (1-18:0, 2-16:1) [Golgi membrane]
   Genes: KEI1 [YDR367W] and AUR1 [YKL004W]
   Evidence: PMID 18296751, 9092515

593. IPC synthase (PI (1-18:0, 2-16:1) ceramide-1 (C26)) (r_3438), EC 2.-.-.-
   ceramide-1 (C26) [Golgi] + 1-phosphatidyl-1D-myo-inositol (1-18:0, 2-16:1) [Golgi membrane] → inositol-P-ceramide A (C26) [Golgi] + diglyceride (1-18:0, 2-16:1) [Golgi membrane]
   Genes: KEI1 [YDR367W] and AUR1 [YKL004W]
   Evidence: PMID 18296751, 9092515

594. IPC synthase (PI (1-18:0, 2-16:1) ceramide-2 (C24)) (r_3462), EC 2.-.-.-
   ceramide-2 (C24) [Golgi] + 1-phosphatidyl-1D-myo-inositol (1-18:0, 2-16:1) [Golgi membrane] → inositol-P-ceramide B (C24) [Golgi] + diglyceride (1-18:0, 2-16:1) [Golgi membrane]
   Genes: KEI1 [YDR367W] and AUR1 [YKL004W]
   Evidence: PMID 18296751, 9092515

595. IPC synthase (PI (1-18:0, 2-16:1) ceramide-2 (C26)) (r_3470), EC 2.-.-.-
   ceramide-2 (C26) [Golgi] + 1-phosphatidyl-1D-myo-inositol (1-18:0, 2-16:1) [Golgi membrane] → inositol-P-ceramide B (C26) [Golgi] + diglyceride (1-18:0, 2-16:1) [Golgi membrane]
   Genes: KEI1 [YDR367W] and AUR1 [YKL004W]
   Evidence: PMID 18296751, 9092515

596. IPC synthase (PI (1-18:0, 2-16:1) ceramide-4 (C24)) (r_3494), EC 2.-.-.-
   ceramide-4 (C24) [Golgi] + 1-phosphatidyl-1D-myo-inositol (1-18:0, 2-16:1) [Golgi membrane] → inositol-P-ceramide D (C24) [Golgi] + diglyceride (1-18:0, 2-16:1) [Golgi membrane]
   Genes: KEI1 [YDR367W] and AUR1 [YKL004W]
   Evidence: PMID 18296751, 9092515

597. IPC synthase (PI (1-18:0, 2-16:1) ceramide-4 (C26)) (r_3502), EC 2.-.-.-
   ceramide-4 (C26) [Golgi] + 1-phosphatidyl-1D-myo-inositol (1-18:0, 2-16:1) [Golgi membrane] → inositol-P-ceramide D (C26) [Golgi] + diglyceride (1-18:0, 2-16:1) [Golgi membrane]
   Genes: KEI1 [YDR367W] and AUR1 [YKL004W]
   Evidence: PMID 18296751, 9092515

598. 1-phosphatidyl-1D-myo-inositol (1-18:0, 2-16:1) transport, ER membrane-vacuolar membrane (r_3839)
   1-phosphatidyl-1D-myo-inositol (1-18:0, 2-16:1) [endoplasmic reticulum membrane] ⇌ 1-phosphatidyl-1D-myo-inositol (1-18:0, 2-16:1) [vacuolar membrane]

599. 1-phosphatidyl-1D-myo-inositol (1-18:0, 2-16:1) transport, ER membrane-cell envelope (r_3871)
   1-phosphatidyl-1D-myo-inositol (1-18:0, 2-16:1) [endoplasmic reticulum membrane] ⇌ 1-phosphatidyl-1D-myo-inositol (1-18:0, 2-16:1) [cell envelope]

600. 1-phosphatidyl-1D-myo-inositol (1-18:0, 2-16:1) transport, ER membrane-nucleus (r_3931)
   1-phosphatidyl-1D-myo-inositol (1-18:0, 2-16:1) [endoplasmic reticulum membrane] ⇌ 1-phosphatidyl-1D-myo-inositol (1-18:0, 2-16:1) [nucleus]

601. 1-phosphatidyl-1D-myo-inositol (1-18:1, 2-16:1) transport, cytoplasm-ER membrane (r_3565)
   1-phosphatidyl-1D-myo-inositol (1-18:1, 2-16:1) [cytoplasm] ⇌ 1-phosphatidyl-1D-myo-inositol (1-18:1, 2-16:1) [endoplasmic reticulum membrane]

602. 1-phosphatidyl-1D-myo-inositol (1-18:1, 2-16:1) transport, ER membrane-Golgi membrane (r_3808)
   1-phosphatidyl-1D-myo-inositol (1-18:1, 2-16:1) [endoplasmic reticulum membrane] ⇌ 1-phosphatidyl-1D-myo-inositol (1-18:1, 2-16:1) [Golgi membrane]

603. inositolphosphotransferase (PI (1-18:1, 2-16:1) MIPC-A (C24)) (r_3351), EC 2.-.-.-
   mannosylinositol phosphorylceramide A (C24) [Golgi] + 1-phosphatidyl-1D-myo-inositol (1-18:1, 2-16:1) [Golgi membrane] → inositol phosphomannosylinositol phosphoceramide A (C24) [Golgi] + diglyceride (1-18:1, 2-16:1) [Golgi membrane]
   Genes: IPT1 [YDR072C]
   Evidence: PMID 18296751, 9368028

604. inositolphosphotransferase (PI (1-18:1, 2-16:1) MIPC-A (C26)) (r_3359), EC 2.-.-.-
   mannosylinositol phosphorylceramide A (C26) [Golgi] + 1-phosphatidyl-1D-myo-inositol (1-18:1, 2-16:1) [Golgi membrane] → inositol phosphomannosylinositol phosphoceramide A (C26) [Golgi] + diglyceride (1-18:1, 2-16:1) [Golgi membrane]
   Genes: IPT1 [YDR072C]
   Evidence: PMID 18296751, 9368028

605. inositolphosphotransferase (PI (1-18:1, 2-16:1) MIPC-B' (C24)) (r_3367), EC 2.-.-.-
   mannosylinositol phosphorylceramide B' (C24) [Golgi] + 1-phosphatidyl-1D-myo-inositol (1-18:1, 2-16:1) [Golgi membrane] → inositol phosphomannosylinositol phosphoceramide B' (C24) [Golgi] + diglyceride (1-18:1, 2-16:1) [Golgi membrane]
   Genes: IPT1 [YDR072C]
   Evidence: PMID 18296751, 9368028

606. inositolphosphotransferase (PI (1-18:1, 2-16:1) MIPC-B' (C26)) (r_3375), EC 2.-.-.-
   mannosylinositol phosphorylceramide B' (C26) [Golgi] + 1-phosphatidyl-1D-myo-inositol (1-18:1, 2-16:1) [Golgi membrane] → inositol phosphomannosylinositol phosphoceramide B' (C26) [Golgi] + diglyceride (1-18:1, 2-16:1) [Golgi membrane]
   Genes: IPT1 [YDR072C]
   Evidence: PMID 18296751, 9368028

607. inositolphosphotransferase (PI (1-18:1, 2-16:1) MIPC-B (C24)) (r_3383), EC 2.-.-.-
   mannosylinositol phosphorylceramide B (C24) [Golgi] + 1-phosphatidyl-1D-myo-inositol (1-18:1, 2-16:1) [Golgi membrane] → inositol phosphomannosylinositol phosphoceramide B (C24) [Golgi] + diglyceride (1-18:1, 2-16:1) [Golgi membrane]
   Genes: IPT1 [YDR072C]
   Evidence: PMID 18296751, 9368028

608. inositolphosphotransferase (PI (1-18:1, 2-16:1) MIPC-B (C26)) (r_3391), EC 2.-.-.-
   mannosylinositol phosphorylceramide B (C26) [Golgi] + 1-phosphatidyl-1D-myo-inositol (1-18:1, 2-16:1) [Golgi membrane] → inositol phosphomannosylinositol phosphoceramide B (C26) [Golgi] + diglyceride (1-18:1, 2-16:1) [Golgi membrane]
   Genes: IPT1 [YDR072C]
   Evidence: PMID 18296751, 9368028

609. inositolphosphotransferase (PI (1-18:1, 2-16:1) MIPC-C (C24)) (r_3399), EC 2.-.-.-
   mannosylinositol phosphorylceramide C (C24) [Golgi] + 1-phosphatidyl-1D-myo-inositol (1-18:1, 2-16:1) [Golgi membrane] → inositol phosphomannosylinositol phosphoceramide C (C24) [Golgi] + diglyceride (1-18:1, 2-16:1) [Golgi membrane]
   Genes: IPT1 [YDR072C]
   Evidence: PMID 18296751, 9368028

610. inositolphosphotransferase (PI (1-18:1, 2-16:1) MIPC-C (C26)) (r_3407), EC 2.-.-.-
   mannosylinositol phosphorylceramide C (C26) [Golgi] + 1-phosphatidyl-1D-myo-inositol (1-18:1, 2-16:1) [Golgi membrane] → inositol phosphomannosylinositol phosphoceramide C (C26) [Golgi] + diglyceride (1-18:1, 2-16:1) [Golgi membrane]
   Genes: IPT1 [YDR072C]
   Evidence: PMID 18296751, 9368028

611. inositolphosphotransferase (PI (1-18:1, 2-16:1) MIPC-D (C24)) (r_3415), EC 2.-.-.-
   mannosylinositol phosphorylceramide D (C24) [Golgi] + 1-phosphatidyl-1D-myo-inositol (1-18:1, 2-16:1) [Golgi membrane] → inositol phosphomannosylinositol phosphoceramide D (C24) [Golgi] + diglyceride (1-18:1, 2-16:1) [Golgi membrane]
   Genes: IPT1 [YDR072C]
   Evidence: PMID 18296751, 9368028

612. inositolphosphotransferase (PI (1-18:1, 2-16:1) MIPC-D (C26)) (r_3423), EC 2.-.-.-
   mannosylinositol phosphorylceramide D (C26) [Golgi] + 1-phosphatidyl-1D-myo-inositol (1-18:1, 2-16:1) [Golgi membrane] → inositol phosphomannosylinositol phosphoceramide D (C26) [Golgi] + diglyceride (1-18:1, 2-16:1) [Golgi membrane]
   Genes: IPT1 [YDR072C]
   Evidence: PMID 18296751, 9368028

613. IPC synthase (PI (1-18:1, 2-16:1) ceramide-1 (C24)) (r_3431), EC 2.-.-.-
   ceramide-1 (C24) [Golgi] + 1-phosphatidyl-1D-myo-inositol (1-18:1, 2-16:1) [Golgi membrane] → inositol-P-ceramide A (C24) [Golgi] + diglyceride (1-18:1, 2-16:1) [Golgi membrane]
   Genes: KEI1 [YDR367W] and AUR1 [YKL004W]
   Evidence: PMID 18296751, 9092515

614. IPC synthase (PI (1-18:1, 2-16:1) ceramide-1 (C26)) (r_3439), EC 2.-.-.-
   ceramide-1 (C26) [Golgi] + 1-phosphatidyl-1D-myo-inositol (1-18:1, 2-16:1) [Golgi membrane] → inositol-P-ceramide A (C26) [Golgi] + diglyceride (1-18:1, 2-16:1) [Golgi membrane]
   Genes: KEI1 [YDR367W] and AUR1 [YKL004W]
   Evidence: PMID 18296751, 9092515

615. IPC synthase (PI (1-18:1, 2-16:1) ceramide-2 (C24)) (r_3463), EC 2.-.-.-
   ceramide-2 (C24) [Golgi] + 1-phosphatidyl-1D-myo-inositol (1-18:1, 2-16:1) [Golgi membrane] → inositol-P-ceramide B (C24) [Golgi] + diglyceride (1-18:1, 2-16:1) [Golgi membrane]
   Genes: KEI1 [YDR367W] and AUR1 [YKL004W]
   Evidence: PMID 18296751, 9092515

616. IPC synthase (PI (1-18:1, 2-16:1) ceramide-2 (C26)) (r_3471), EC 2.-.-.-
   ceramide-2 (C26) [Golgi] + 1-phosphatidyl-1D-myo-inositol (1-18:1, 2-16:1) [Golgi membrane] → inositol-P-ceramide B (C26) [Golgi] + diglyceride (1-18:1, 2-16:1) [Golgi membrane]
   Genes: KEI1 [YDR367W] and AUR1 [YKL004W]
   Evidence: PMID 18296751, 9092515

617. IPC synthase (PI (1-18:1, 2-16:1) ceramide-4 (C24)) (r_3495), EC 2.-.-.-
   ceramide-4 (C24) [Golgi] + 1-phosphatidyl-1D-myo-inositol (1-18:1, 2-16:1) [Golgi membrane] → inositol-P-ceramide D (C24) [Golgi] + diglyceride (1-18:1, 2-16:1) [Golgi membrane]
   Genes: KEI1 [YDR367W] and AUR1 [YKL004W]
   Evidence: PMID 18296751, 9092515